One subsystem of EMBL GEMs Acidipropionibacterium jensenii DSM 20535, a genome-scale metabolic model of Acidipropionibacterium jensenii DSM 20535: 3 reactions.
The model file names no subsystems; reactions are grouped by the subsystem or pathway that their identifiers have in BiGG, VMH, KEGG or MetaCyc, so a group may be only a fragment of its pathway.

1. Fatty acid biosynthesis (n-C16:0)
   3 H+ + Malonyl-[acyl-carrier protein] + Myristoyl-ACP (n-C14:0ACP) + 2 NADPH => Acyl carrier protein + CO2 + H2O + 2 NADP+ + Palmitoyl-ACP (n-C16:0ACP)  (cytosol)

2. Fatty acid biosynthesis (n-C18:0)
   3 H+ + Malonyl-[acyl-carrier protein] + 2 NADPH + Palmitoyl-ACP (n-C16:0ACP) => Acyl carrier protein + CO2 + H2O + 2 NADP+ + Octadecanoyl-ACP (n-C18:0ACP)  (cytosol)

3. Fatty acid biosynthesis (n-C20:0)
   3 H+ + Malonyl-[acyl-carrier protein] + 2 NADPH + Octadecanoyl-ACP (n-C18:0ACP) => Acyl carrier protein + CO2 + H2O + 2 NADP+ + Eicosanoyl-ACP (n-C20:0)  (cytosol)

Subsystem: Fatty acid synthesis